UDP-N-acetyl-D-glucosamine biosynthesis I in an organism or community that the file does not name
Subsystem of GCA_023347275.1 (dienerlab/2026_strain_course), a genome-scale metabolic model of an organism or community that the file does not name. It holds 7 reactions and 6 genes.

1. D-glucose-6-phosphate aldose-ketose-isomerase, EC 5.3.1.9
   D-glucose-6-phosphate <-> D-fructose-6-phosphate  (cytosol)
   Genes: CP094468_1_300 or CP094468_1_928
   KEGG R00771; MetaNetX MNXR106678

2. L-glutamine:D-fructose-6-phosphate isomerase (deaminating), EC 2.6.1.16
   L-Glutamine + D-fructose-6-phosphate <-> L-Glutamate + D-Glucosamine phosphate  (cytosol)
   Genes: CP094468_1_1546 or CP094468_1_1785
   KEGG R00768; MetaNetX MNXR106675

3. L-glutamine:D-fructose-6-phosphate isomerase (deaminating), EC 2.6.1.16
   L-Glutamine + 6-O-phosphonato-beta-D-fructofuranose <-> L-Glutamate + D-Glucosamine phosphate  (cytosol)
   Genes: CP094468_1_1546 or CP094468_1_1785

4. D-Glucosamine 1-phosphate 1,6-phosphomutase, EC 5.4.2.10
   D-Glucosamine1-phosphate <-> D-Glucosamine phosphate  (cytosol)
   Genes: CP094468_1_1547 or CP094468_1_2193
   KEGG R02060; MetaNetX MNXR102526

5. beta-D-Glucose 6-phosphate ketol-isomerase, EC 5.3.1.9
   beta-D-Glucose 6-phosphate <-> D-fructose-6-phosphate  (cytosol)
   Genes: CP094468_1_300 or CP094468_1_928

6. alpha-D-Glucose 6-phosphate ketol-isomerase, EC 5.3.1.9
   D-glucose-6-phosphate <-> beta-D-Glucose 6-phosphate  (cytosol)
   Genes: CP094468_1_300 or CP094468_1_928

7. alpha-D-Glucose 6-phosphate ketol-isomerase, EC 5.3.1.9
   6-O-phosphonato-alpha-D-glucopyranose <-> 6-O-phosphonato-beta-D-fructofuranose  (cytosol)
   Genes: CP094468_1_300 or CP094468_1_928

Genes: CP094468_1_1546, CP094468_1_1785, CP094468_1_300, CP094468_1_928, CP094468_1_1547, CP094468_1_2193